AGORA2 Helicobacter pylori HP250ASi: Alanine and aspartate metabolism
Organism: Helicobacter pylori HP250ASi
10 reactions and 10 genes.
Reactions are grouped by the subsystem they have in other AGORA2 strains.

- L-alanine + H2O + NAD+ → H+ + NADH + Ammonium + Pyruvate in the cytoplasm. L-alanine dehydrogenase (EC 1.4.1.1), encoded by 1159069.3.1241.peg.
- L-alanine ⇌ D-alanine in the cytoplasm. Alanine Racemase (EC 5.1.1.1), encoded by 1159069.3.246.peg. Rhea 20252; KEGG R00401; MetaNetX MNXR95693.
- 2 D-alanine + ATP → ADP + D-Alanyl-D-alanine + H+ + phosphate in the cytoplasm. D-alanine--D-alanine ligase (EC 6.3.2.4), no gene assigned. MetaNetX MNXR614.
- D-alanine + FAD + H2O → FADH2 + Ammonium + Pyruvate in the cytoplasm. D-Amino acid dehydrogenase (EC 1.4.99.1), encoded by HMPREF1441_RS02445. MetaNetX MNXR82105.
- N(omega)-(L-Arginino)succinate ⇌ L-arginine + Fumarate in the cytoplasm. Argininosuccinate Lyase (EC 4.3.2.1), encoded by 1159069.3.291_25.peg. Rhea 24023; KEGG R01086; MetaNetX MNXR95948.
- L-aspartate + ATP + Ammonium → ADP + L-asparagine + H+ + phosphate in the cytoplasm. L Aspartate ammonia ligase ADP forming, irreversible, encoded by WP_001949875.1.
- L-asparagine + H+ + Hydroxylamine ⇌ L-Aspartylhydroxamate + Ammonium in the cytoplasm. L-Asparagine:hydroxylamine gamma-aspartyltransferase, encoded by WP_001983544.1.
- L-asparagine + H2O → L-aspartate + Ammonium in the cytoplasm. L-Asparagine Amidohydrolase / Cyanoamino Acid Metabolism / Nitrogen Metabolism Ec:3.5.1.1 Ec:3.5.1.38, encoded by 1159069.3.701_15.peg. MetaNetX MNXR81754.
- L-aspartate → Fumarate + Ammonium in the cytoplasm. L-aspartase (EC 4.3.1.1), encoded by HMPREF1441_RS06865 or WP_001217501.1. Rhea 16604; KEGG R00490; MetaNetX MNXR96099.
- 2-Oxoglutarate + L-aspartate ⇌ L-glutamate + Oxaloacetate in the cytoplasm. Aspartate Transaminase (EC 2.6.1.1), encoded by 1159069.3.202.peg. Rhea 21827; KEGG R00355; MetaNetX MNXR96079.

Genes: 1159069.3.1241.peg, 1159069.3.246.peg, 1159069.3.291_25.peg, WP_001949875.1, HMPREF1441_RS06865, WP_001217501.1, 1159069.3.202.peg, HMPREF1441_RS02445, WP_001983544.1, 1159069.3.701_15.peg